Cardiolipin Biosynthesis CL(14:0/14:1(9Z)/14:1(11Z)/18:0) (SMP0007613, PW008471)

Organism: Saccharomyces cerevisiae
Category: Metabolite Pathway / Metabolic

Reactions:
1. Hydrogen Ion + Glycerone phosphate + NADPH => NADP + Glycerol 3-phosphate
2. (2E)-Hexadecenoyl-CoA + Glycerol 3-phosphate => Coenzyme A + 1-palmitoylglycerol 3-phosphate; catalysed by Glycerol-3-phosphate O-acyltransferase (GPT2, SCT1)
3. Palmityl-CoA + 1-palmitoylglycerol 3-phosphate => Coenzyme A + PA(14:0/14:1(9Z)); catalysed by oleoyl-CoA: lysophosphatidate acyltransferase (LOA1, ALE1, TGL4, SLC1, TGL5)
4. Transport: PA(14:0/14:1(9Z)) [Mitochondrial Outer Membrane] => PA(14:0/14:1(9Z)) [Inner Membrane]; transporter: Ups1/Mdm35p heterodimer (UPS1, MDM35)
5. Transport: PA(14:0/14:1(9Z)) [Endoplasmic Reticulum] => PA(14:0/14:1(9Z)) [Mitochondrial Outer Membrane]; transporter: ERMES COMPLEX (MMM1, MDM12, MDM10, MDM34)
6. PA(14:0/14:1(9Z)) + Cytidine triphosphate + Hydrogen Ion => CDP-DG(14:0/14:1(9Z)) + Pyrophosphate; catalysed by Phosphatidate cytidylyltransferase (CDS1, TAM41); EC 2.7.7.41
7. CDP-DG(14:0/14:1(9Z)) + Glycerol 3-phosphate => Cytidine monophosphate + PGP(16:0/16:0) + Hydrogen Ion; catalysed by CDP-diacylglycerol--glycerol-3-phosphate 3-phosphatidyltransferase (PGS1); EC 2.7.8.5
8. Water + PGP(16:0/16:0) => PG(16:0/16:0) + Phosphate; catalysed by Phosphatidylglycerophosphatase GEP4, mitochondrial (GEP4); EC 3.1.3.27
9. PG(16:0/16:0) + CDP-DG(14:1(11Z)/18:0) => Cytidine monophosphate + Hydrogen Ion + CL(14:0/14:1(9Z)/14:1(11Z)/18:0); catalysed by Cardiolipin synthase (CMP-forming) (CRD1); EC 2.7.8.41
10. CL(14:0/14:1(9Z)/14:1(11Z)/18:0) => CL(14:0/14:1(9Z)/14:1(11Z)/18:0) (the change is not specified)
11. CL(14:0/14:1(9Z)/14:1(11Z)/18:0) => 1-MLCL(0:0/16:0/16:0/16:0); catalysed by lipase Cldp1 (CENPK1137D_3078)
12. 1-MLCL(0:0/16:0/16:0/16:0) => 2-MLCL(16:0/16:0/16:0/0:0)
13. 2-MLCL(16:0/16:0/16:0/0:0) => 2-MLCL(16:0/16:0/16:0/0:0) (the change is not specified)
14. 2-MLCL(16:0/16:0/16:0/0:0) => CL(14:0/14:1(9Z)/14:1(11Z)/18:0); catalysed by transacylase Taz1p (CENPK1137D_1833)

Proteins:
Glycerol-3-phosphate O-acyltransferase 2 (GPT2, P36148); Glycerol-3-phosphate O-acyltransferase 1 (SCT1, P32784); acyl-CoA:lyso-phospholipid acyltransferase (ALE1, Q08548); Probable 1-acyl-sn-glycerol-3-phosphate acyltransferase (SLC1, P33333); Lipase 4 (TGL4, P36165); Lysophosphatidic acid:oleoyl-CoA acyltransferase 1 (LOA1, Q06508); Lipase 5 (TGL5, Q12043); CDP-diacylglycerol--glycerol-3-phosphate 3-phosphatidyltransferase (PGS1, P25578); Phosphatidate cytidylyltransferase, mitochondrial (TAM41, P53230); Phosphatidylglycerophosphatase GEP4, mitochondrial (GEP4, P38812); Protein UPS1, mitochondrial (UPS1, Q05776); Mitochondrial distribution and morphology protein 34 (MDM34, P53083); Phosphatidate cytidylyltransferase (CDS1, P38221); Mitochondrial distribution and morphology protein 35 (MDM35, O60200); Maintenance of mitochondrial morphology protein 1 (MMM1, P41800); Mitochondrial distribution and morphology protein 10 (MDM10, P18409); Mitochondrial distribution and morphology protein 12 (MDM12, Q92328); Cardiolipin synthase (CMP-forming) (CRD1, Q07560); lipase Cldp1 (CENPK1137D_3078, N1P9W4); transacylase Taz1p (CENPK1137D_1833, N1NWI7)

Metabolites:
(2E)-Hexadecenoyl-CoA; 1-MLCL(0:0/16:0/16:0/16:0); 1-palmitoylglycerol 3-phosphate; 2-MLCL(16:0/16:0/16:0/0:0); CDP-DG(14:0/14:1(9Z)); CDP-DG(14:1(11Z)/18:0); CL(14:0/14:1(9Z)/14:1(11Z)/18:0); Coenzyme A; Cytidine monophosphate; Cytidine triphosphate; Glycerol 3-phosphate; Glycerone phosphate; Hydrogen Ion; NADP; NADPH; PA(14:0/14:1(9Z)); PG(16:0/16:0); PGP(16:0/16:0); Palmityl-CoA; Phosphate; Pyrophosphate; Water

Description:
The biosynthesis of cardiolipin (CL) begins in the endoplasmic reticulum. Glycerone phosphate interacts with an NADPH resulting in the release of NADP and glycerol 3-phosphate. Glycerol 3-phosphate reacts with glycerol-3-phosphate O-acyltransferase resulting in the release of 1-acyl-sn-glycerol 3-phosphate (lysophosphatidic acid or LysoPA). The resulting compound reacts with an acyl-CoA via lysophosphatidate acyltransferase, resulting in the release of a phosphatidic acid (PA or 1,2-diacyl-sn-glycerol 3-phosphate). Phosphatidic acid is transported to the mitochondrial outer membrane. Once in, it gets transported into the mitochondrial inner membrane. The phosphatidic acid reacts with cytidine triphosphate through a phosphatidate cytidyltransferase resulting in the release of a CDP-diacylglycerol (CDP-DG). The resulting compound reacts with a glycerol 3-phosphate through a CDP-diacylglycerol-glycerol-3-phosphate 3-phosphatidyltransferase resulting in the release of cytidine monophosphate and phosphatidylglycerophosphate (PGP). PGP reacts with phosphatidylglycerophosphatase GEP4 resulting in the release of phosphatidylglycerol (PG). PG reacts with a CDP-DG through a cardiolipin synthase resulting in the release of CL and cytidine monophosphate. Cardiolipin remodelling begins with the removal of an acyl chain to form 1-monolysocardiolipin (1-MLCL) via the lipase Cld1p. This is followed by the enzyme Taz1p transferring an acyl chain from a phospholipid (e.g. phosphatidylcholine) to reform cardiolipin.

References:
PMID 8196651, PMID 7961476, PMID 15210723, PMID 7476212, PMID 8789261, PMID 9169874, PMID 11544256, PMID 8196765, PMID 24374639, PMID 7608137, PMID 1332308, PMID 8972579, PMID 8203164